One subsystem of KBase model GCF_000015645.1, a genome-scale metabolic model of Prochlorococcus marinus str. AS9601: 11 reactions and 13 genes.
The model file names no subsystems; reactions are grouped by the subsystem or pathway that their identifiers have in BiGG, VMH, KEGG or MetaCyc, so a group may be only a fragment of its pathway.

- 2-Oxoglutarate + L-histidinol-phosphate ⇌ L-Glutamate + imidazole acetol-phosphate in the cytosol. 5-Amino-2-oxopentanoate:2-oxoglutarate aminotransferase (EC 2.6.1.9), encoded by A9601_RS10110.
- ATP + PRPP → PPi + H+ + Phosphoribosyl-ATP in the cytosol. 1-(5-phospho-D-ribosyl)-ATP:diphosphate phospho-alpha-D-ribosyl-transferase (EC 2.4.2.17), encoded by A9601_RS12110 or A9601_RS13705.
- H2O + Phosphoribosyl-ATP → PPi + 2 H+ + Phosphoribosyl-AMP in the cytosol. Phosphoribosyl-ATP pyrophosphohydrolase (EC 3.6.1.31), encoded by A9601_RS12205.
- H2O + Phosphoribosyl-AMP ⇌ phosphoribosylformiminoaicar-phosphate in the cytosol. 1-(5-phospho-D-ribosyl)-AMP 1,6-hydrolase (EC 3.5.4.19), encoded by A9601_RS12205.
- H+ + phosphoribosylformiminoaicar-phosphate ⇌ phosphoribulosylformimino-AICAR-phosphate in the cytosol. N-(5'-Phospho-D-ribosylformimino)-5-amino-1- (5''-phospho-D-ribosyl)-4-imidazolecarboxamide ketol-isomerase (EC 5.3.1.16), encoded by A9601_RS13230.
- L-Glutamine + phosphoribulosylformimino-AICAR-phosphate → L-Glutamate + 2 H+ + D-erythro-imidazol-glycerol-phosphate + AICAR in the cytosol. Imidazole-glycerol-3-phosphate synthase (EC 2.4.2.-, 4.1.3.-, 4.3.2.10), encoded by A9601_RS15800 and A9601_RS11445 and A9601_RS15805 and A9601_RS14645.
- D-erythro-imidazol-glycerol-phosphate → H2O + imidazole acetol-phosphate in the cytosol. D-erythro-1-(Imidazol-4-yl)glycerol 3-phosphate hydro-lyase (EC 4.2.1.19), encoded by A9601_RS10610.
- H2O + L-histidinol-phosphate → Phosphate + L-Histidinol in the cytosol. L-Histidinol-phosphate phosphohydrolase (EC 3.1.3.15), encoded by A9601_RS09650.
- NAD + L-Histidinol ⇌ NADH + H+ + L-Histidinal in the cytosol. L-Histidinol:NAD+ oxidoreductase (EC 1.1.1.23), encoded by A9601_RS17030.
- H2O + NAD + L-Histidinal → NADH + 2 H+ + L-Histidine in the cytosol. L-Histidinal:NAD+ oxidoreductase (EC 1.1.1.23), encoded by A9601_RS17030.
- H2O + NAD + Imidazole acetaldehyde → NADH + 2 H+ + 4-Imidazoleacetate in the cytosol. Imidazole acetaldehyde:NAD+ oxidoreductase (EC 1.2.1.3), encoded by A9601_RS10890.

Genes: A9601_RS10110, A9601_RS12110, A9601_RS13705, A9601_RS09650, A9601_RS17030, A9601_RS12205, A9601_RS13230, A9601_RS15800, A9601_RS11445, A9601_RS15805, A9601_RS14645, A9601_RS10890, A9601_RS10610

Subsystem: Histidine metabolism